Phenylalanine metabolism in Acidaminococcus sp. D21
Subsystem of AGORA 1.03 Acidaminococcus sp. D21, a genome-scale metabolic model of Acidaminococcus sp. D21. It holds 11 reactions and 15 genes.

- D-Erythrose 4-phosphate + Water + Phosphoenolpyruvate → 2-Dehydro-3-deoxy-D-arabino-heptonate 7-phosphate + hydrogenphosphate in the cytosol. 3-deoxy-D-arabino-heptulosonate 7-phosphate synthetase (EC 2.5.1.54), encoded by 563191.3.peg.1806 and 563191.3.peg.694.
- 2-Dehydro-3-deoxy-D-arabino-heptonate 7-phosphate → 3-Dehydroquinate + hydrogenphosphate in the cytosol. 3-dehydroquinate synthase (EC 4.2.3.4), encoded by 563191.3.peg.692.
- 3-Dehydroquinate → 3-Dehydroshikimate + Water in the cytosol. 3-dehydroquinate dehydratase, irreversible (EC 4.2.1.10), encoded by 563191.3.peg.672.
- 3-Dehydroshikimate + proton + Nicotinamide adenine dinucleotide phosphate - reduced ⇌ Nicotinamide adenine dinucleotide phosphate + Shikimate in the cytosol. shikimate dehydrogenase (EC 1.1.1.25, 1.1.1.282), encoded by 563191.3.peg.684 and 563191.3.peg.688.
- ATP + Shikimate → ADP + proton + Shikimate 5-phosphate in the cytosol. shikimate kinase (EC 2.7.1.71), encoded by 563191.3.peg.671 or 563191.3.peg.687.
- Phosphoenolpyruvate + Shikimate 5-phosphate ⇌ 5-O-(1-Carboxyvinyl)-3-phosphoshikimate + hydrogenphosphate in the cytosol. 3-phosphoshikimate 1-carboxyvinyltransferase (EC 2.5.1.19), encoded by 563191.3.peg.691.
- 5-O-(1-Carboxyvinyl)-3-phosphoshikimate → chorismate + hydrogenphosphate in the cytosol. chorismate synthase (EC 4.2.3.5), encoded by 563191.3.peg.690.
- chorismate → Prephenate in the cytosol. chorismate mutase (EC 5.4.99.5), encoded by 563191.3.peg.689.
- L-Arogenate + Oxaloacetate ⇌ L-aspartate(1-) + Prephenate in the cytosol. L-arogenate:2-oxoglutarate aminotransferase, encoded by 563191.3.peg.1153 or 563191.3.peg.197 or 563191.3.peg.279.
- proton + Prephenate → carbon dioxide + Water + keto-phenylpyruvate in the cytosol. prephenate dehydratase (EC 4.2.1.51, 4.2.1.91), encoded by 563191.3.peg.689.
- 2-Oxoglutarate + L-phenylalanine ⇌ L-glutamate(1-) + keto-phenylpyruvate in the cytosol. Phenylalanine Transaminase (EC 2.6.1.1, 2.6.1.5, 2.6.1.57), encoded by 563191.3.peg.279 or 563191.3.peg.1509.

Genes: 563191.3.peg.689, 563191.3.peg.690, 563191.3.peg.1806, 563191.3.peg.694, 563191.3.peg.692, 563191.3.peg.672, 563191.3.peg.1153, 563191.3.peg.197, 563191.3.peg.279, 563191.3.peg.1509, 563191.3.peg.691, 563191.3.peg.684, 563191.3.peg.688, 563191.3.peg.671, 563191.3.peg.687